One subsystem of AGORA2 Mycobacterium avium subsp paratuberculosis MAP4, a genome-scale metabolic model of Mycobacterium avium subsp paratuberculosis MAP4, version 2.01: 16 reactions and 67 genes.
Reactions are grouped by the subsystem they have in other AGORA2 strains.

1. 5-Hydroxy-L-Tryptophan Decarboxy-Lyase, EC 4.1.1.28
   5-hydroxy-L-tryptophan + H+ → CO2 + Serotonin  (cytoplasm)
   Genes: WP_003877648.1 or MAP4_RS13355

2. 5-Hydroxykynurenamine Decarboxy-Lyase, EC 4.1.1.28
   5-hydroxykynurenine + H+ → 5-Hydroxykynurenamine + CO2  (cytoplasm)
   Genes: MAP4_RS13355 or WP_003877648.1

3. Acetyl Coenzyme A C-Acetyltransferase, EC 2.3.1.9
   2 Acetyl-CoA ⇌ Acetoacetyl-CoA + CoA  (cytoplasm)
   Genes: MAP4_RS15280 or MAP4_RS04495 or MAP4_RS06905 or MAP4_RS15615 or MAP4_RS15565 or MAP4_RS05835 or MAP4_RS10580 or MAP4_RS07045 or MAP4_RS08845 or MAP4_RS16715 or MAP4_RS02155 or MAP4_RS15810 or MAP4_RS00375 or MAP4_RS15810 or WP_003875700.1 or MAP4_RS16715 or MAP4_RS11275 or MAP4_RS10580 or MAP4_RS03355 or MAP4_RS05835 or WP_003877489.1 or WP_003875485.1 or WP_003877328.1 or WP_003878927.1 or MAP4_RS08845 or WP_003878513.1 or MAP4_RS06120 or WP_003877323.1 or WP_003873206.1 or WP_003875685.1 or WP_003877998.1 or MAP4_RS02155 or WP_010948885.1 or WP_003876232.1 or WP_003873013.1 or MAP4_RS14755 or MAP4_RS07045 or WP_010950066.1 or WP_003875158.1 or WP_003874314.1 or MAP4_RS00375 or WP_003875667.1 or WP_003873157.1 or WP_003877377.1 or WP_003872430.1 or WP_003877931.1 or WP_010948882.1 or MAP4_RS15615 or WP_003873052.1 or MAP4_RS06905

4. 2-Aminomuconate Reductase, EC 1.5.1.-
   2-aminomuconate(2-) + H2O + H+ + NADPH → 2-oxoadipate(2-) + NADP+ + Ammonium  (cytoplasm)
   Genes: WP_003875482.1

5. anthranilate synthase, EC 4.1.3.27
   chorismate + L-glutamine → anthranilate + L-glutamate + H+ + Pyruvate  (cytoplasm)
   Genes: 1199187.3.2632_1.peg or 1199187.3.3982_2.peg

6. anthranilate phosphoribosyltransferase, EC 2.4.2.18
   anthranilate + 5-Phospho-alpha-D-ribose 1-diphosphate → Diphosphate + N-(5-Phospho-D-ribosyl)anthranilate  (cytoplasm)

7. phosphoribosylanthranilate isomerase, EC 5.3.1.24
   N-(5-Phospho-D-ribosyl)anthranilate ⇌ 1-(2-Carboxyphenylamino)-1-deoxy-D-ribulose 5-phosphate  (cytoplasm)
   Genes: 1199187.3.2638_7.peg

8. indole-3-glycerol-phosphate synthase, EC 4.1.1.48
   1-(2-Carboxyphenylamino)-1-deoxy-D-ribulose 5-phosphate + H+ → C-(3-Indolyl)-glycerol 3-phosphate + CO2 + H2O  (cytoplasm)
   Genes: 1199187.3.2630_9.peg

9. tryptophan synthase (indoleglycerol phosphate), EC 4.2.1.20
   C-(3-Indolyl)-glycerol 3-phosphate + L-serine → Glyceraldehyde 3-phosphate + H2O + L-tryptophan  (cytoplasm)
   Genes: 1199187.3.2628_10.peg or 1199187.3.2629_11.peg

10. (1S,2R)-1-C-(indol-3-yl)glycerol 3-phosphate, EC 4.2.1.20
   C-(3-Indolyl)-glycerol 3-phosphate ⇌ Glyceraldehyde 3-phosphate + Indole  (cytoplasm)
   Genes: (MAP4_RS12665 and MAP4_RS12670) or MAP4_RS20550

11. tryptophan synthase (indole), EC 4.2.1.122, 4.2.1.20
   Indole + L-serine → H2O + L-tryptophan  (cytoplasm)
   Genes: (MAP4_RS12665 and MAP4_RS12670) or MAP4_RS20550

12. L-Tryptophan Decarboxy-Lyase, EC 4.1.1.28
   H+ + L-tryptophan → CO2 + Tryptamine  (cytoplasm)
   Genes: WP_003877648.1 or MAP4_RS13355

13. anthranilate synthase 2, EC 4.1.3.27
   chorismate + Ammonium → anthranilate + H2O + H+ + Pyruvate  (cytoplasm)
   Genes: (MAP4_RS12685 and MAP4_RS19230) or MAP4_RS17830 or WP_003876996.1

14. 5-(2-Formylethyl)-4,6-dihydroxypicolinate: NADP+ Oxidoreductase
   5-(beta-Formylethyl)-4,6-dihydroxypicolinate + H2O + NADP+ ⇌ 5-(beta-Carboxyethyl)-4,6-dihydroxypicolinate + 2 H+ + NADPH  (cytoplasm)
   Genes: MAP4_RS17750 or WP_003877006.1

15. 5-(2-Formylethyl)-4,6-dihydroxypicolinate: NAD+ Oxidoreductase
   5-(beta-Formylethyl)-4,6-dihydroxypicolinate + H2O + NAD+ ⇌ 5-(beta-Carboxyethyl)-4,6-dihydroxypicolinate + 2 H+ + NADH  (cytoplasm)
   Genes: MAP4_RS17750 or WP_003877006.1

16. Catalase, EC 1.11.1.6
   2 3-hydroxyanthranilate + 4 O2 → Cinnavalininate + 2 Hydrogen peroxide + 4 H+ + 2 superoxide  (cytoplasm)
   Genes: MAP4_RS02695 or MAP4_RS05335 or WP_003879136.1 or MAP4_RS00425 or WP_003874051.1 or MAP4_RS10520 or MAP4_RS00430 or WP_010949331.1 or MAP4_RS10820

Subsystem: Tryptophan metabolism